# D-Amino acid metabolism - Tenericutes bacterium MO-XQ
KEGG pathway tbm00470
Organism: Tenericutes bacterium MO-XQ (Prokaryotes > Bacteria > Mycoplasmatota > unclassified Tenericutes)
The steps and any description are KEGG's general ones. This genome's genes are matched to them by orthology.
Class: Metabolism > Metabolism of other amino acids

[Reactions]
- D-Ornithine <=> (2R,4S)-2,4-Diaminopentanoate (R02461, EC 5.4.3.5). Catalysed by D-ornithine 4,5-aminomutase subunit beta: BK010_05540; D-ornithine 4,5-aminomutase subunit alpha: BK010_05545.
- (2R,4S)-2,4-Diaminopentanoate <=> 2-Amino-4-oxopentanoic acid. (2R,4S)-2,4-Diaminopentanoate + H2O + NAD+ <=> 2-Amino-4-oxopentanoic acid + Ammonia + NADH + H+ (R04200, EC 1.4.1.12, 1.4.1.26). Catalysed by 2,4-diaminopentanoate dehydrogenase: BK010_05560.
- (2R,4S)-2,4-Diaminopentanoate <=> 2-Amino-4-oxopentanoic acid. (2R,4S)-2,4-Diaminopentanoate + NADP+ + H2O <=> 2-Amino-4-oxopentanoic acid + NADPH + Ammonia + H+ (R04201, EC 1.4.1.12). Catalysed by 2,4-diaminopentanoate dehydrogenase: BK010_05560.
- L-Alanine <=> D-Alanine (R00401, EC 5.1.1.1). Catalysed by alanine racemase: BK010_05525.
- L-Ornithine <=> D-Ornithine (R00672, EC 5.1.1.12). Catalysed by ornithine racemase: BK010_05530.
- D-Proline => 5-Aminopentanoate. 5-Aminopentanoate <=> D-Proline (R02825, EC 1.4.1.12). Catalysed by 2,4-diaminopentanoate dehydrogenase: BK010_05560.
- D-Lysine <=> (2R,5S)-2,5-Diaminohexanoate (R02852, EC 5.4.3.3). Catalysed by beta-lysine 5,6-aminomutase alpha subunit: BK010_00755; beta-lysine 5,6-aminomutase beta subunit: BK010_00760.
- (2R,5S)-2,5-Diaminohexanoate => 2-Amino-5-oxohexanoate. (2R,5S)-2,5-Diaminohexanoate + H2O + NAD+ <=> 2-Amino-5-oxohexanoate + Ammonia + NADH + H+ (R04687, EC 1.4.1.12). Catalysed by 2,4-diaminopentanoate dehydrogenase: BK010_05560.
- (2R,5S)-2,5-Diaminohexanoate => 2-Amino-5-oxohexanoate. (2R,5S)-2,5-Diaminohexanoate + H2O + NADP+ <=> 2-Amino-5-oxohexanoate + Ammonia + NADPH + H+ (R04688, EC 1.4.1.12). Catalysed by 2,4-diaminopentanoate dehydrogenase: BK010_05560.
